Cell wall biosynthesis in Helicobacter pylori Hp M2
Subsystem of AGORA2 Helicobacter pylori Hp M2, a genome-scale metabolic model of Helicobacter pylori Hp M2, version 2.01. It holds 35 reactions and 26 genes.
Reactions are grouped by the subsystem they have in other AGORA2 strains.

- CMP + 2 H+ + Plasmenylethanolamine ⇌ 1-Alkenyl-2-acylglycerol + CDP-ethanolamine(1-) in the cytoplasm. R07384, encoded by AYS02_RS03070 or WP_000967159.1. MetaNetX MNXR17268.
- Ethanolamine → Acetaldehyde + Ammonium in the cytoplasm. Ethanolamine ammonia-lyase (EC 4.3.1.7), encoded by WP_000893805.1 or AYS02_RS02580. Rhea 15316; KEGG R00749; MetaNetX MNXR97968.
- Acetyl-CoA + D-Glucosamine 1-phosphate → N-Acetyl-D-glucosamine 1-phosphate + CoA + H+ in the cytoplasm. glucosamine-1-phosphate N-acetyltransferase (EC 2.3.1.157), encoded by 992118.3.837_5_4.peg. MetaNetX MNXR2417.
- ATP + Ammonium + Undecaprenyl-diphospho-N-acetylmuramoyl-(N-acetylglucosamine)-L-alanyl-D-glutamyl-L-lysyl-D-alanyl-D-alanine → ADP + H+ + phosphate + Undecaprenyl-diphospho-N-acetylmuramoyl-(N-acetylglucosamine)-L-alanyl-D-glutaminyl-L-lysyl-D-alanyl-D-alanine in the cytoplasm. glutamine synthetase (uaaAgld) (EC 6.3.1.2), encoded by AYS02_RS03155. MetaNetX MNXR83019.
- Glycerol 3-phosphate + fa6coa,Iso-C16:0 CoA Isohexadecanoyl-CoA ⇌ 1-hexadecanoyl-sn-glycerol 3-phosphate + CoA in the cytoplasm. Hexadecanoyl(palmitoyl)-glycerol-3-phosphate O-acyltransferase, encoded by WP_001879001.1 or (AYS02_RS01265 and AYS02_RS07365). MetaNetX MNXR80496.
- D-Glucosamine 1-phosphate ⇌ D-Glucosamine 6-phosphate in the cytoplasm. phosphoglucosamine mutase (EC 5.4.2.10), encoded by 992118.3.1370_3.peg or 992118.3.150_3.peg. MetaNetX MNXR4183.
- Glycerol 3-phosphate + Stearoyl-CoA (n-C18:0CoA) → 1-octadecanoyl-sn-glycerol 3-phosphate + CoA in the cytoplasm. Stearoyl-glycerol-3-phosphate O-acyltransferase, encoded by WP_001879001.1 or (AYS02_RS01265 and AYS02_RS07365). MetaNetX MNXR92341.
- Glycerol 3-phosphate + Tetradecanoyl-CoA (n-C14:0CoA) ⇌ 1-tetradecanoyl-sn-glycerol 3-phosphate + CoA in the cytoplasm. Tetradecanoyl-CoA(myristoyl)-glycerol-3-phosphate O-acyltransferase, encoded by WP_001879001.1 or (AYS02_RS07365 and AYS02_RS01265). MetaNetX MNXR28660.
- dTDP-4-dehydro-6-deoxy-alpha-D-glucose(2-) → dTDP-4-dehydro-6-deoxy-L-mannose(2-) in the cytoplasm. DTDP-4-Dehydrorhamnose 3, 5-Epimerase (EC 5.1.3.13), no gene assigned. MetaNetX MNXR74752.
- Myristoyllipoteichoic acid (n=24), linked, unsubstituted + 24 UDP-N-acetyl-alpha-D-glucosamine(2-) ⇌ 24 H+ + Myristoyllipoteichoic acid (n=24), linked, N-acetyl-D-glucosamine + 24 UDP in the cytoplasm. myristoyl-lipoteichoic acid synthesis (n=24), linked, N-acetylglucosamine substituted (EC 2.7.8.-), encoded by AYS02_RS00255. MetaNetX MNXR67455.
- Palmitoyllipoteichoic acid (n=24), linked, unsubstituted + 24 UDP-N-acetyl-alpha-D-glucosamine(2-) ⇌ 24 H+ + Palmitoyllipoteichoic acid (n=24), linked, N-acetyl-D-glucosamine + 24 UDP in the cytoplasm. palmitoyl-lipoteichoic acid synthesis (n=24), linked, N-acetylglucosamine substituted (EC 2.7.8.-), encoded by AYS02_RS00255. MetaNetX MNXR67454.
- Stearoyllipoteichoic acid (n=24), linked, unsubstituted + 24 UDP-N-acetyl-alpha-D-glucosamine(2-) ⇌ 24 H+ + Stearoyllipoteichoic acid (n=24), linked, N-acetyl-D-glucosamine + 24 UDP in the cytoplasm. stearoyl-lipoteichoic acid synthesis (n=24), linked, N-acetylglucosamine substituted (EC 2.7.8.-), encoded by AYS02_RS00255. MetaNetX MNXR67456.
- Anteisopentadecanoyllipoteichoic acid (n=24), linked, unsubstituted + 24 UDP-N-acetyl-alpha-D-glucosamine(2-) ⇌ Anteisopentadecanoyllipoteichoic acid (n=24), linked, N-acetyl-D-glucosamine + 24 H+ + 24 UDP in the cytoplasm. anteisopentadecanoyl-lipoteichoic acid synthesis (n=24), linked, N-acetylglucosamine substituted (EC 2.7.8.-), encoded by AYS02_RS00255. MetaNetX MNXR67461.
- Anteisoheptadecanoyllipoteichoic acid (n=24), linked, unsubstituted + 24 UDP-N-acetyl-alpha-D-glucosamine(2-) ⇌ Anteisoheptadecanoyllipoteichoic acid (n=24), linked, N-acetyl-D-glucosamine + 24 H+ + 24 UDP in the cytoplasm. anteisoheptadecanoyl-lipoteichoic acid synthesis (n=24), linked, N-acetylglucosamine substituted (EC 2.7.8.-), encoded by AYS02_RS00255. MetaNetX MNXR67458.
- Isotetradecanoyllipoteichoic acid (n=24), linked, unsubstituted + 24 UDP-N-acetyl-alpha-D-glucosamine(2-) ⇌ 24 H+ + Isotetradecanoyllipoteichoic acid (n=24), linked, N-acetyl-D-glucosamine + 24 UDP in the cytoplasm. isotetradecanoyl-lipoteichoic acid synthesis (n=24), linked, N-acetylglucosamine substituted (EC 2.7.8.-), encoded by AYS02_RS00255. MetaNetX MNXR67459.
- Isopentadecanoyllipoteichoic acid (n=24), linked, unsubstituted + 24 UDP-N-acetyl-alpha-D-glucosamine(2-) ⇌ 24 H+ + Isopentadecanoyllipoteichoic acid (n=24), linked, N-acetyl-D-glucosamine + 24 UDP in the cytoplasm. isopentadecanoyl-lipoteichoic acid synthesis (n=24), linked, N-acetylglucosamine substituted (EC 2.7.8.-), encoded by AYS02_RS00255. MetaNetX MNXR67460.
- Isohexadecanoyllipoteichoic acid (n=24), linked, unsubstituted + 24 UDP-N-acetyl-alpha-D-glucosamine(2-) ⇌ 24 H+ + Isohexadecanoyllipoteichoic acid (n=24), linked, N-acetyl-D-glucosamine + 24 UDP in the cytoplasm. isohexadecanoyl-lipoteichoic acid synthesis (n=24), linked, N-acetylglucosamine substituted (EC 2.7.8.-), encoded by AYS02_RS00255. MetaNetX MNXR67462.
- Isoheptadecanoyllipoteichoic acid (n=24), linked, unsubstituted + 24 UDP-N-acetyl-alpha-D-glucosamine(2-) ⇌ 24 H+ + Isoheptadecanoyllipoteichoic acid (n=24), linked, N-acetyl-D-glucosamine + 24 UDP in the cytoplasm. isoheptadecanoyl-lipoteichoic acid synthesis (n=24), linked, N-acetylglucosamine substituted (EC 2.7.8.-), encoded by AYS02_RS00255. MetaNetX MNXR67457.
- H+ + NADPH + UDP-N-acetyl-3-O-(1-carboxyvinyl)-D-glucosamine → NADP+ + UDP-N-acetylmuramate in the cytoplasm. UDP-N-acetylenolpyruvoylglucosamine reductase (EC 1.1.1.158), encoded by AYS02_RS05755 or WP_000890989.1. MetaNetX MNXR55988.
- L-alanine + ATP + UDP-N-acetylmuramate → ADP + H+ + phosphate + UDP-N-acetylmuramoyl-L-alanine in the cytoplasm. UDP-N-acetylmuramoyl-L-alanine synthetase (EC 6.3.2.8), encoded by AYS02_RS03725 or WP_000897499.1. MetaNetX MNXR55986.
- ATP + D-Glutamate + UDP-N-acetylmuramoyl-L-alanine → ADP + H+ + phosphate + UDP-N-acetylmuramoyl-L-alanyl-D-glutamate in the cytoplasm. UDP-N-acetylmuramoyl-L-alanyl-D-glutamate synthetase (EC 6.3.2.9), encoded by AYS02_RS03075 or WP_000703499.1. MetaNetX MNXR5205.
- ATP + L-lysine + UDP-N-acetylmuramoyl-L-alanyl-D-glutamate ⇌ ADP + H+ + phosphate + UDP-N-acetylmuramoyl-L-alanyl-alpha-D-glutamyl-L-lysine in the cytoplasm. UDP-N-acetylmuramoyl-L-alanyl-D-glutamate:L-lysine ligase, encoded by WP_000816529.1 or AYS02_RS04415.
- meso-2,6-Diaminoheptanedioate + ATP + UDP-N-acetylmuramoyl-L-alanyl-D-glutamate → ADP + H+ + phosphate + UDP-N-acetylmuramoyl-L-alanyl-D-gamma-glutamyl-meso-2,6-diaminopimelate in the cytoplasm. UDP-N-acetylmuramoyl-L-alanyl-D-glutamyl-meso-2,6-diaminopimelate synthetase (EC 6.3.2.13), encoded by AYS02_RS07445. MetaNetX MNXR5186.
- D-Alanyl-D-alanine + ATP + UDP-N-acetylmuramoyl-L-alanyl-D-gamma-glutamyl-meso-2,6-diaminopimelate → ADP + H+ + phosphate + UDP-N-acetylmuramoyl-L-alanyl-D-glutamyl-meso-2,6-diaminopimeloyl-D-alanyl-D-alanine in the cytoplasm. UDP-N-acetylmuramoyl-L-alanyl-D-glutamyl-meso-2,6-diaminopimeloyl-D-alanyl-D-alanine synthetase (EC 6.3.2.15), no gene assigned. MetaNetX MNXR5251.
- Undecaprenyl phosphate + UDP-N-acetylmuramoyl-L-alanyl-D-glutamyl-meso-2,6-diaminopimeloyl-D-alanyl-D-alanine → Undecaprenyl-diphospho-N-acetylmuramoyl-L-alanyl-D-glutamyl-meso-2,6-diaminopimeloyl-D-alanyl-D-alanine + UMP in the cytoplasm. phospho-N-acetylmuramoyl-pentapeptide-transferase (meso-2,6-diaminopimelate) (EC 2.7.8.13), encoded by AYS02_RS03070 or WP_000967159.1. MetaNetX MNXR4101.
- UDP-N-acetyl-alpha-D-glucosamine(2-) + Undecaprenyl-diphospho-N-acetylmuramoyl-L-alanyl-D-glutamyl-meso-2,6-diaminopimeloyl-D-alanyl-D-alanine → H+ + Undecaprenyl-diphospho-N-acetylmuramoyl-(N-acetylglucosamine)-L-ala-D-glu-meso-2,6-diaminopimeloyl-D-ala-D-ala + UDP in the cytoplasm. UDP-N-acetylglucosamine-N-acetylmuramyl-(pentapeptide)pyrophosphoryl-undecaprenol N-acetylglucosamine transferase (EC 2.4.1.227), encoded by WP_000666658.1 or AYS02_RS05930. MetaNetX MNXR55985.
- ATP + Ammonium + Undecaprenyl-diphospho-N-acetylmuramoyl-(N-acetylglucosamine)-L-ala-D-glu-meso-2,6-diaminopimeloyl-D-ala-D-ala → ADP + H+ + phosphate + Undecaprenyl-diphospho-N-acetylmuramoyl-(N-acetylglucosamine)-L-alanyl-D-glutaminyl-meso-2,6-diaminopimeloyl-D-alanyl-D-alanine in the cytoplasm. glutamine synthetase (uaagmda) (EC 6.3.1.2), encoded by AYS02_RS03155. MetaNetX MNXR83021.
- Peptidoglycan polymer (n-1 subunits) + H+ + Undecaprenyl-diphospho-N-acetylmuramoyl-(N-acetylglucosamine)-L-ala-D-glu-meso-2,6-diaminopimeloyl-D-ala-D-ala → Peptidoglycan polymer (n subunits) + CO2 + Undecaprenyl diphosphate in the cytoplasm. Peptidoglycan subunit synthesis, encoded by AYS02_RS03600. MetaNetX MNXR67415.
- H2O + Undecaprenyl diphosphate → H+ + phosphate + Undecaprenyl phosphate in the cytoplasm. undecaprenyl-diphosphatase (EC 3.6.1.27), no gene assigned. MetaNetX MNXR55989.
- UDP-N-acetyl-alpha-D-glucosamine(2-) + Undecaprenyl phosphate → UMP + Undecaprenyl diphospho N-acetyl-glucosamine in the cytoplasm. UDP-N-acetylglucosamine:undecaprenylphosphate N-acetylglucosamine -1-phosphate transferase (EC 2.7.8.33), encoded by AYS02_RS00255. MetaNetX MNXR81467.
- UDP-N-acetylmuramoyl-L-alanyl-gamma-D-glutamyl-L-lysyl-D-alanyl-D-alanine + Undecaprenyl phosphate → Undecaprenyl-diphospho-N-acetylmuramoyl-L-alanyl-gamma-D-glutamyl-L-lysyl-D-alanyl-D-alanine + UMP in the cytoplasm. phospho-N-acetylmuramoyl-pentapeptide-transferase (gamma-glutamate) (EC 2.7.8.13), encoded by WP_000967159.1 or AYS02_RS03070. MetaNetX MNXR55822.
- Undecaprenyl-diphospho-N-acetylmuramoyl-L-alanyl-gamma-D-glutamyl-L-lysyl-D-alanyl-D-alanine + UDP-N-acetyl-alpha-D-glucosamine(2-) → H+ + Undecaprenyl-diphospho-N-acetylmuramoyl-(N-acetylglucosamine)-L-alanyl-gamma-D-glutamyl-L-lysyl-D-alanyl-D-alanine + UDP in the cytoplasm. UDP-N-acetylglucosamine-N-acetylmuramyl-(pentapeptide)pyrophosphoryl-undecaprenol N-acetylglucosamine transferase (EC 2.4.1.227), encoded by WP_000666658.1 or AYS02_RS05930. MetaNetX MNXR55984.
- ATP + Ammonium + Undecaprenyl-diphospho-N-acetylmuramoyl-(N-acetylglucosamine)-L-alanyl-gamma-D-glutamyl-L-lysyl-D-alanyl-D-alanine → ADP + H+ + phosphate + Undecaprenyl-diphospho-N-acetylmuramoyl-(N-acetylglucosamine)-L-alanyl-D-isoglutaminyl-L-lysyl-D-alanyl-D-alanine in the cytoplasm. glutamine synthetase (uaaGgla) (EC 6.3.1.2), encoded by AYS02_RS03155. MetaNetX MNXR83020.
- Farnesyl diphosphate + 8 Isopentenyl diphosphate → 8 Diphosphate + Undecaprenyl diphosphate in the cytoplasm. Undecaprenyl diphosphate synthase (EC 2.5.1.31), encoded by AYS02_RS06275. MetaNetX MNXR55990.
- 2-Octaprenyl-6-methoxy-1,4-benzoquinone + S-Adenosyl-L-methionine → 2-Octaprenyl-3-methyl-6-methoxy-1,4-benzoquinone + S-Adenosyl-L-homocysteine + H+ in the cytoplasm. URFGTT (EC 2.1.1.-), encoded by 992118.3.1564_13.peg. MetaNetX MNXR56039.

Genes: AYS02_RS00255, WP_000816529.1, AYS02_RS04415, AYS02_RS03070, WP_000967159.1, WP_000893805.1, AYS02_RS02580, 992118.3.837_5_4.peg, AYS02_RS03155, WP_001879001.1, AYS02_RS01265, AYS02_RS07365, AYS02_RS03600, 992118.3.1370_3.peg, 992118.3.150_3.peg, AYS02_RS07445, WP_000666658.1, AYS02_RS05930, AYS02_RS03075, WP_000703499.1, AYS02_RS03725, WP_000897499.1, AYS02_RS05755, WP_000890989.1, AYS02_RS06275, 992118.3.1564_13.peg